A KEGG organism pathway
Organism: Polaribacter pectinis (Prokaryotes > Bacteria > Bacteroidota > Polaribacter)
Projected from a reference pathway through KEGG orthologs, so not all of it need apply to this organism.
Only part of this genome's gene assignments is listed here. (part 1 of 2)

Reaction sequence 1:
(1) D-Fructose 6-phosphate + D-Glyceraldehyde 3-phosphate <=> D-Erythrose 4-phosphate + D-Xylulose 5-phosphate (R01067, EC 2.2.1.1). Catalysed by transketolase: H9W90_04740, H9W90_04895.
(2) D-Erythrose 4-phosphate + D-Fructose 6-phosphate <=> Sedoheptulose 7-phosphate + D-Glyceraldehyde 3-phosphate. Sedoheptulose 7-phosphate + D-Glyceraldehyde 3-phosphate <=> D-Erythrose 4-phosphate + D-Fructose 6-phosphate (R08575, EC 2.2.1.2). Catalysed by transaldolase: fsa (H9W90_02815).
(3) Sedoheptulose 7-phosphate + D-Glyceraldehyde 3-phosphate <=> D-Ribose 5-phosphate + D-Xylulose 5-phosphate (R01641, EC 2.2.1.1). Catalysed by transketolase: H9W90_04740, H9W90_04895.
(4) D-Xylulose 5-phosphate <=> D-Ribulose 5-phosphate. D-Ribulose 5-phosphate <=> D-Xylulose 5-phosphate (R01529, EC 5.1.3.1). Catalysed by ribulose-phosphate 3-epimerase: H9W90_09350.
(5) D-Ribulose 5-phosphate <=> D-Ribose 5-phosphate. D-Ribose 5-phosphate <=> D-Ribulose 5-phosphate (R01056, EC 5.3.1.6). Catalysed by ribose 5-phosphate isomerase B: rpiB (H9W90_12635).

Reaction sequence 2:
(1) Acetyl-CoA <=> Acetyl phosphate. Acetyl-CoA + Orthophosphate <=> CoA + Acetyl phosphate (R00230, EC 2.3.1.8). Catalysed by phosphate acetyltransferase: pta (H9W90_07020).
(2) Acetyl phosphate <=> Acetate. ATP + Acetate <=> ADP + Acetyl phosphate (R00315, EC 2.7.2.1). Catalysed by acetate kinase: H9W90_07025.

Reaction sequence 3:
(1) Phosphoenolpyruvate + CO2 <=> Oxaloacetate. Orthophosphate + Oxaloacetate <=> H2O + Phosphoenolpyruvate + CO2 (R00345, EC 4.1.1.31). Catalysed by phosphoenolpyruvate carboxylase: H9W90_10935.
(2) Oxaloacetate <=> (S)-Malate. (S)-Malate + NAD+ <=> Oxaloacetate + NADH + H+ (R00342, EC 1.1.1.37). Catalysed by malate dehydrogenase: mdh (H9W90_08980).

Reaction sequence 4 (genes listed for only part of it):
(1) CO2 + D-Ribulose 1,5-bisphosphate <=> 3-Phospho-D-glycerate. Reaction R00024.
(2) 3-Phospho-D-glycerate <=> 3-Phospho-D-glyceroyl phosphate. ATP + 3-Phospho-D-glycerate <=> ADP + 3-Phospho-D-glyceroyl phosphate (R01512, EC 2.7.2.3). Catalysed by phosphoglycerate kinase: H9W90_11675.
(3) 3-Phospho-D-glyceroyl phosphate <=> D-Glyceraldehyde 3-phosphate. D-Glyceraldehyde 3-phosphate + Orthophosphate + NAD+ <=> 3-Phospho-D-glyceroyl phosphate + NADH + H+ (R01061, EC 1.2.1.12). Catalysed by glyceraldehyde 3-phosphate dehydrogenase (phosphorylating): H9W90_06685, gap (H9W90_07105).
(4) D-Glyceraldehyde 3-phosphate <=> Glycerone phosphate (R01015, EC 5.3.1.1). Catalysed by triosephosphate isomerase (TIM): H9W90_00910.
(5) D-Glyceraldehyde 3-phosphate + Glycerone phosphate <=> D-Fructose 1,6-bisphosphate. D-Fructose 1,6-bisphosphate <=> Glycerone phosphate + D-Glyceraldehyde 3-phosphate (R01068, EC 4.1.2.13). Catalysed by fructose-bisphosphate aldolase, class II: fbaA (H9W90_11185).
(6) D-Fructose 1,6-bisphosphate <=> D-Fructose 6-phosphate. D-Fructose 1,6-bisphosphate + H2O <=> D-Fructose 6-phosphate + Orthophosphate (R00762, EC 3.1.3.11). Catalysed by fructose-1,6-bisphosphatase I: fbp (H9W90_08930), fbp (H9W90_11285).
(7) D-Fructose 6-phosphate + D-Glyceraldehyde 3-phosphate <=> D-Erythrose 4-phosphate + D-Xylulose 5-phosphate. Reaction R01067 (H9W90_04740, H9W90_04895), as in step 1 of reaction sequence 1.
(8) D-Erythrose 4-phosphate + Glycerone phosphate <=> Sedoheptulose 1,7-bisphosphate. Sedoheptulose 1,7-bisphosphate <=> Glycerone phosphate + D-Erythrose 4-phosphate (R01829, EC 4.1.2.13). Catalysed by fructose-bisphosphate aldolase, class II: fbaA.
(9) From the product of step 7: D-Erythrose 4-phosphate + D-Fructose 6-phosphate <=> Sedoheptulose 7-phosphate + D-Glyceraldehyde 3-phosphate. Reaction R08575 (fsa), as in step 2 of reaction sequence 1.
(10) From the product of step 8: Sedoheptulose 1,7-bisphosphate <=> Sedoheptulose 7-phosphate. Reaction R01845.
(11) Sedoheptulose 7-phosphate + D-Glyceraldehyde 3-phosphate <=> D-Ribose 5-phosphate + D-Xylulose 5-phosphate. Reaction R01641 (H9W90_04740, H9W90_04895), as in step 3 of reaction sequence 1.
(12) D-Ribose 5-phosphate <=> D-Ribulose 5-phosphate. Reaction R01056 (rpiB), as in step 5 of reaction sequence 1.
(13) From the product of step 11: D-Xylulose 5-phosphate <=> D-Ribulose 5-phosphate. Reaction R01529 (H9W90_09350), as in step 4 of reaction sequence 1.
(14) D-Ribulose 5-phosphate <=> D-Ribulose 1,5-bisphosphate. Reaction R01523.

Reaction sequence 5 (genes listed for only part of it):
(1) Acetyl-CoA <=> Pyruvate. Reaction R01196 or R10866.
(2) Pyruvate <=> Phosphoenolpyruvate. ATP + Pyruvate + H2O <=> AMP + Phosphoenolpyruvate + Orthophosphate (R00199, EC 2.7.9.2). Catalysed by pyruvate, water dikinase: H9W90_06870.
(3) Phosphoenolpyruvate <=> Oxaloacetate. Reaction R00345 (H9W90_10935), as in step 1 of reaction sequence 3.
* Alternative to steps 2-3: Pyruvate <=> Oxaloacetate. ATP + Pyruvate + HCO3- <=> ADP + Orthophosphate + Oxaloacetate (R00344, EC 6.4.1.1). Catalysed by pyruvate carboxylase: H9W90_00025.
(4) Oxaloacetate <=> (S)-Malate. Reaction R00342 (mdh), as in step 2 of reaction sequence 3.
(5) (S)-Malate <=> Fumarate. (S)-Malate <=> Fumarate + H2O (R01082, EC 4.2.1.2). Catalysed by fumarate hydratase, class II: fumC (H9W90_03000).
(6) Fumarate <=> Succinate. Quinone + Succinate <=> Hydroquinone + Fumarate (R02164, EC 1.3.5.1). Catalysed by succinate dehydrogenase flavoprotein subunit: H9W90_12375; succinate dehydrogenase iron-sulfur subunit: H9W90_12370; succinate dehydrogenase cytochrome b subunit: H9W90_12380.
(7) Succinate <=> Succinyl-CoA. ATP + Succinate + CoA <=> ADP + Orthophosphate + Succinyl-CoA (R00405, EC 6.2.1.5). Catalysed by succinyl-CoA synthetase alpha subunit: sucD (H9W90_07145); succinyl-CoA synthetase beta subunit: sucC (H9W90_05910).
(8) Succinyl-CoA <=> 2-Oxoglutarate. Reaction R01197.
(9) 2-Oxoglutarate <=> Isocitrate. Isocitrate + NADP+ <=> 2-Oxoglutarate + CO2 + NADPH + H+ (R00267, EC 1.1.1.42). Catalysed by isocitrate dehydrogenase: H9W90_06840.
(10) Isocitrate <=> cis-Aconitate. Isocitrate <=> cis-Aconitate + H2O (R01900, EC 4.2.1.3). Catalysed by aconitate hydratase: H9W90_04955.
(11) cis-Aconitate <=> Citrate. Citrate <=> cis-Aconitate + H2O (R01325, EC 4.2.1.3). Catalysed by aconitate hydratase: H9W90_04955.
(12) Citrate <=> (3S)-Citryl-CoA. Reaction R01322.
(13) (3S)-Citryl-CoA <=> Oxaloacetate + Acetyl-CoA. Reaction R00354.

Reaction sequence 6 (genes listed for only part of it):
(1) beta-D-Glucose 6-phosphate <=> D-Glucono-1,5-lactone 6-phosphate. Reaction R02736 or R10907.
(2) D-Glucono-1,5-lactone 6-phosphate <=> 6-Phospho-D-gluconate. D-Glucono-1,5-lactone 6-phosphate + H2O <=> 6-Phospho-D-gluconate (R02035, EC 3.1.1.31). Catalysed by 6-phosphogluconolactonase: H9W90_08000.
(3) 6-Phospho-D-gluconate <=> D-Ribulose 5-phosphate. Reaction R01528 or R10221.
(4) D-Ribulose 5-phosphate <=> D-Xylulose 5-phosphate. Reaction R01529 (H9W90_09350), as in step 4 of reaction sequence 1.
(5) From the product of step 3: D-Ribulose 5-phosphate <=> D-Ribose 5-phosphate. Reaction R01056 (rpiB), as in step 5 of reaction sequence 1.
(6) D-Ribose 5-phosphate + D-Xylulose 5-phosphate <=> Sedoheptulose 7-phosphate + D-Glyceraldehyde 3-phosphate. Reaction R01641 (H9W90_04740, H9W90_04895), as in step 3 of reaction sequence 1.
(7) Sedoheptulose 7-phosphate + D-Glyceraldehyde 3-phosphate <=> D-Erythrose 4-phosphate + D-Fructose 6-phosphate. Reaction R08575 (fsa), as in step 2 of reaction sequence 1.
(8) D-Erythrose 4-phosphate + D-Xylulose 5-phosphate <=> D-Fructose 6-phosphate + D-Glyceraldehyde 3-phosphate. Reaction R01067 (H9W90_04740, H9W90_04895), as in step 1 of reaction sequence 1.
(9) D-Fructose 6-phosphate <=> alpha-D-Glucose 6-phosphate. alpha-D-Glucose 6-phosphate <=> D-Fructose 6-phosphate (R13199, EC 5.3.1.9). Catalysed by glucose-6-phosphate isomerase: pgi (H9W90_11745).
(10) alpha-D-Glucose 6-phosphate <=> beta-D-Glucose 6-phosphate (R02739, EC 5.3.1.9). Catalysed by glucose-6-phosphate isomerase: pgi.

Reaction sequence 7 (genes listed for only part of it):
(1) Oxaloacetate + Propanoyl-CoA <=> 2-Methylcitrate. Reaction R00931.
(2) 2-Methylcitrate <=> 2-Methyl-trans-aconitate. Reaction R11263.
(3) 2-Methyl-trans-aconitate <=> (Z)-But-2-ene-1,2,3-tricarboxylate. Reaction R11264.
(4) (Z)-But-2-ene-1,2,3-tricarboxylate <=> (2S,3R)-3-Hydroxybutane-1,2,3-tricarboxylate. (2S,3R)-3-Hydroxybutane-1,2,3-tricarboxylate <=> (Z)-But-2-ene-1,2,3-tricarboxylate + H2O (R04425, EC 4.2.1.99). Catalysed by aconitate hydratase A / 2-methylisocitrate dehydratase: H9W90_04955.
(5) (2S,3R)-3-Hydroxybutane-1,2,3-tricarboxylate <=> Succinate. (2S,3R)-3-Hydroxybutane-1,2,3-tricarboxylate <=> Pyruvate + Succinate (R00409, EC 4.1.3.30). Catalysed by isocitrate/methylisocitrate lyase: H9W90_06995.
(6) Succinate <=> Fumarate. Reaction R02164 (H9W90_12375, H9W90_12370, H9W90_12380), as in step 6 of reaction sequence 5.
(7) Fumarate <=> (S)-Malate. Reaction R01082 (fumC), as in step 5 of reaction sequence 5.
(8) (S)-Malate <=> Oxaloacetate. Reaction R00342 (mdh), as in step 2 of reaction sequence 3. Alternatively: (S)-Malate + Quinone <=> Oxaloacetate + Hydroquinone (R00361, EC 1.1.5.4). Catalysed by malate dehydrogenase (quinone): mqo (H9W90_07355).

Reaction sequence 8 (genes listed for only part of it):
(1) D-Gluconic acid <=> 2-Dehydro-3-deoxy-D-gluconate. Reaction R01538.
(2) 2-Dehydro-3-deoxy-D-gluconate <=> 2-Dehydro-3-deoxy-6-phospho-D-gluconate. ATP + 2-Dehydro-3-deoxy-D-gluconate <=> ADP + 2-Dehydro-3-deoxy-6-phospho-D-gluconate (R01541, EC 2.7.1.45). Catalysed by 2-dehydro-3-deoxygluconokinase: H9W90_06200, H9W90_13005.
(3) 2-Dehydro-3-deoxy-6-phospho-D-gluconate <=> D-Glyceraldehyde 3-phosphate + Pyruvate (R05605, EC 4.1.2.14). Catalysed by 2-dehydro-3-deoxyphosphogluconate aldolase / (4S)-4-hydroxy-2-oxoglutarate aldolase: H9W90_06195.
(4) D-Glyceraldehyde 3-phosphate <=> 3-Phospho-D-glyceroyl phosphate. Reaction R01061 (H9W90_06685, gap), as in step 3 of reaction sequence 4.
(5) 3-Phospho-D-glyceroyl phosphate <=> 3-Phospho-D-glycerate. Reaction R01512 (H9W90_11675), as in step 2 of reaction sequence 4.

Further reactions:
* Acetyl-CoA <=> Malonyl-CoA. ATP + Acetyl-CoA + HCO3- <=> ADP + Orthophosphate + Malonyl-CoA (R00742, EC 6.4.1.2). Catalysed by acetyl-CoA carboxylase, biotin carboxylase subunit: accC (H9W90_14065); acetyl-CoA carboxylase carboxyl transferase subunit alpha: H9W90_02295; acetyl-CoA carboxylase carboxyl transferase subunit beta: accD (H9W90_11190); acetyl-CoA carboxylase biotin carboxyl carrier protein: accB (H9W90_14060).
* (S)-Methylmalonyl-CoA <=> (R)-Methylmalonyl-CoA. (R)-Methylmalonyl-CoA <=> (S)-Methylmalonyl-CoA (R02765, EC 5.1.99.1). Catalysed by methylmalonyl-CoA/ethylmalonyl-CoA epimerase: mce (H9W90_14895).
* (R)-Methylmalonyl-CoA <=> Succinyl-CoA (R00833, EC 5.4.99.2). Catalysed by methylmalonyl-CoA mutase: scpA (H9W90_01410), H9W90_01420.
* (S)-3-Hydroxybutanoyl-CoA <=> Acetoacetyl-CoA. (S)-3-Hydroxybutanoyl-CoA + NAD+ <=> Acetoacetyl-CoA + NADH + H+ (R01975, EC 1.1.1.35). Catalysed by 3-hydroxyacyl-CoA dehydrogenase: H9W90_01860.
* Acetoacetyl-CoA <=> Acetyl-CoA. 2 Acetyl-CoA <=> CoA + Acetoacetyl-CoA (R00238, EC 2.3.1.16, 2.3.1.9). Catalysed by acetyl-CoA C-acetyltransferase: H9W90_02345; acetyl-CoA acyltransferase: H9W90_01855.
* 2-Hydroxymuconate semialdehyde <=> 2-Hydroxymuconate. 2-Hydroxymuconate semialdehyde + NAD+ + H2O <=> 2-Hydroxymuconate + NADH + H+ (R02762, EC 1.2.1.85). Catalysed by aminomuconate-semialdehyde/2-hydroxymuconate-6-semialdehyde dehydrogenase: H9W90_08155.
* 2-Hydroxy-5-methyl-cis,cis-muconic semialdehyde <=> 2-Hydroxy-5-methyl-cis,cis-muconate. 2-Hydroxy-5-methyl-cis,cis-muconic semialdehyde + NAD+ + H2O <=> 2-Hydroxy-5-methyl-cis,cis-muconate + NADH + H+ (R05353, EC 1.2.1.85). Catalysed by aminomuconate-semialdehyde/2-hydroxymuconate-6-semialdehyde dehydrogenase: H9W90_08155.
* (2S)-Ethylmalonyl-CoA <=> (2R)-Ethylmalonyl-CoA (R09979, EC 5.1.99.1). Catalysed by methylmalonyl-CoA/ethylmalonyl-CoA epimerase: mce.
* Oxaloacetate + Acetyl-CoA <=> Citrate. Citrate + CoA <=> Acetyl-CoA + H2O + Oxaloacetate (R00351, EC 2.3.3.1). Catalysed by citrate synthase: H9W90_08320.
* Isocitrate <=> Oxalosuccinate. Isocitrate + NADP+ <=> Oxalosuccinate + NADPH + H+ (R01899, EC 1.1.1.42). Catalysed by isocitrate dehydrogenase: H9W90_06840.
* Oxalosuccinate <=> 2-Oxoglutarate. Oxalosuccinate <=> 2-Oxoglutarate + CO2 (R00268, EC 1.1.1.42). Catalysed by isocitrate dehydrogenase: H9W90_06840.
* 2-Oxoglutarate <=> L-Glutamate. L-Glutamate + NADP+ + H2O <=> 2-Oxoglutarate + Ammonia + NADPH + H+ (R00248, EC 1.4.1.13, 1.4.1.4). Catalysed by glutamate dehydrogenase (NADP+): gdhA (H9W90_12470); glutamate synthase (NADPH) large chain: gltB (H9W90_01095); glutamate synthase (NADPH) small chain: H9W90_01090.
* 5-Oxopentanoate <=> Glutarate. 5-Oxopentanoate + NAD+ + H2O <=> Glutarate + NADH + H+ (R02401, EC 1.2.1.20). Catalysed by succinate-semialdehyde dehydrogenase / glutarate-semialdehyde dehydrogenase: H9W90_04310.
* Glutaryl-CoA <=> Crotonoyl-CoA. Glutaryl-CoA + Electron-transferring flavoprotein <=> Crotonoyl-CoA + Reduced electron-transferring flavoprotein + CO2 (R02488, EC 1.3.8.6). Catalysed by glutaryl-CoA dehydrogenase: H9W90_13385.
* L-Lysine <=> D-Lysine (R00460, EC 5.1.1.10). Catalysed by amino-acid racemase: H9W90_05025.
* Glycine <=> L-Serine. 5,10-Methylenetetrahydrofolate + Glycine + H2O <=> Tetrahydrofolate + L-Serine (R00945, EC 2.1.2.1). Catalysed by glycine hydroxymethyltransferase: H9W90_04660.
* 2-Phospho-D-glycerate <=> Phosphoenolpyruvate. 2-Phospho-D-glycerate <=> Phosphoenolpyruvate + H2O (R00658, EC 4.2.1.11). Catalysed by enolase 1/2/3: eno (H9W90_08325).
* (3S)-3-Hydroxyadipyl-CoA <=> 3-Oxoadipyl-CoA. (3S)-3-Hydroxyadipyl-CoA + NAD+ <=> 3-Oxoadipyl-CoA + NADH + H+ (R06941, EC 1.1.1.157). Catalysed by 3-hydroxybutyryl-CoA dehydrogenase: H9W90_05155.
* 3-Oxoadipyl-CoA <=> Succinyl-CoA. Succinyl-CoA + Acetyl-CoA <=> CoA + 3-Oxoadipyl-CoA (R00829, EC 2.3.1.16). Catalysed by acetyl-CoA acyltransferase: H9W90_01855.
* Coenzyme M 7-mercaptoheptanoylthreonine-phosphate heterodisulfide <=> Coenzyme B + Coenzyme M. Coenzyme M 7-mercaptoheptanoylthreonine-phosphate heterodisulfide + Dihydromethanophenazine <=> Coenzyme B + Coenzyme M + Methanophenazine (R04540, EC 1.8.98.1). Catalysed by heterodisulfide reductase subunit D: H9W90_07070.
* Acetate <=> Acetyl-CoA. ATP + Acetate + CoA <=> AMP + Diphosphate + Acetyl-CoA (R00235, EC 6.2.1.1). Catalysed by acetyl-CoA synthetase: acs (H9W90_14090).
* Formate + Tetrahydrofolate <=> 10-Formyltetrahydrofolate. Tetrahydrofolate + Formate + ATP <=> ADP + Orthophosphate + 10-Formyltetrahydrofolate (R00943, EC 6.3.4.3). Catalysed by formate--tetrahydrofolate ligase: H9W90_09105.
* 10-Formyltetrahydrofolate <=> 5,10-Methenyltetrahydrofolate. 5,10-Methenyltetrahydrofolate + H2O <=> 10-Formyltetrahydrofolate + H+ (R01655, EC 3.5.4.9). Catalysed by methylenetetrahydrofolate dehydrogenase (NADP+) / methenyltetrahydrofolate cyclohydrolase: folD (H9W90_03280).
* 5,10-Methenyltetrahydrofolate <=> 5,10-Methylenetetrahydrofolate. 5,10-Methylenetetrahydrofolate + NADP+ <=> 5,10-Methenyltetrahydrofolate + NADPH (R01220, EC 1.5.1.5). Catalysed by methylenetetrahydrofolate dehydrogenase (NADP+) / methenyltetrahydrofolate cyclohydrolase: folD.
* 5,10-Methylenetetrahydrofolate <=> 5-Methyltetrahydrofolate. 5-Methyltetrahydrofolate + NAD+ <=> 5,10-Methylenetetrahydrofolate + NADH + H+ (R07168, EC 1.5.1.54). Catalysed by methylenetetrahydrofolate reductase (NADH): metF (H9W90_09630).
* (2R)-3-Sulfolactate <=> 3-Sulfopyruvate. (2R)-3-Sulfolactate + NAD+ <=> 3-Sulfopyruvate + NADH + H+ (R07136, EC 1.1.1.37). Catalysed by malate dehydrogenase: mdh.
* L-Aspartate <=> 4-Phospho-L-aspartate. ATP + L-Aspartate <=> ADP + 4-Phospho-L-aspartate (R00480, EC 2.7.2.4). Catalysed by aspartate kinase: H9W90_11275; bifunctional aspartokinase / homoserine dehydrogenase 1: thrA (H9W90_09710), thrA (H9W90_13905).
* 4-Phospho-L-aspartate <=> L-Aspartate 4-semialdehyde. L-Aspartate 4-semialdehyde + Orthophosphate + NADP+ <=> 4-Phospho-L-aspartate + NADPH + H+ (R02291, EC 1.2.1.11). Catalysed by aspartate-semialdehyde dehydrogenase: H9W90_13140.
* D-Fructose 6-phosphate <=> D-Fructose 1,6-bisphosphate. ATP + D-Fructose 6-phosphate <=> ADP + D-Fructose 1,6-bisphosphate (R00756, EC 2.7.1.11). Catalysed by 6-phosphofructokinase 1: pfkA (H9W90_07110).
* Oxaloacetate <=> Phosphoenolpyruvate. ATP + Oxaloacetate <=> ADP + Phosphoenolpyruvate + CO2 (R00341, EC 4.1.1.49). Catalysed by phosphoenolpyruvate carboxykinase (ATP): pckA (H9W90_00215), pckA (H9W90_05115).
* (S)-Malate <=> Pyruvate + CO2. (S)-Malate + NADP+ <=> Pyruvate + CO2 + NADPH + H+ (R00216, EC 1.1.1.40). Catalysed by malate dehydrogenase (oxaloacetate-decarboxylating)(NADP+): H9W90_14375.
* Sulfate <=> Adenylyl sulfate. ATP + Sulfate <=> Diphosphate + Adenylyl sulfate (R00529, EC 2.7.7.4). Catalysed by sulfate adenylyltransferase subunit 1: H9W90_09680; sulfate adenylyltransferase subunit 2: cysD (H9W90_09685).
* 3'-Phosphoadenylyl sulfate <=> Sulfite. Thioredoxin + 3'-Phosphoadenylyl sulfate <=> Thioredoxin disulfide + Sulfite + Adenosine 3',5'-bisphosphate (R02021, EC 1.8.4.8). Catalysed by phosphoadenosine phosphosulfate reductase: H9W90_09690.
* Sulfite <=> Hydrogen sulfide. Hydrogen sulfide + 3 NADP+ + 3 H2O <=> Sulfite + 3 NADPH + 3 H+ (R00858, EC 1.8.1.2). Catalysed by sulfite reductase (NADPH) flavoprotein alpha-component: H9W90_13275.
* Nitrite <=> Nitric oxide. Nitric oxide + H2O + Ferricytochrome c <=> Nitrite + Ferrocytochrome c + H+ (R00783, EC 1.7.2.1). Catalysed by nitrite reductase (NO-forming): nirK (H9W90_04825).
* Nitrite <=> Nitric oxide. Nitric oxide + H2O + Oxidized azurin <=> Nitrite + Reduced azurin + H+ (R00785, EC 1.7.2.1). Catalysed by nitrite reductase (NO-forming): nirK.
* Nitrite <=> Ammonia. Ammonia + 2 H2O + 6 Oxidized ferredoxin <=> Nitrite + 6 Reduced ferredoxin + 6 H+ (R00790, EC 1.7.7.1). Catalysed by ferredoxin-nitrite reductase: H9W90_09675.
* Nitrite <=> Ammonia. Ammonia + 2 H2O + 6 Ferricytochrome c <=> Nitrite + 6 Ferrocytochrome c + 6 H+ (R05712, EC 1.7.2.2). Catalysed by nitrite reductase (cytochrome c-552): nrfA (H9W90_13085); cytochrome c nitrite reductase small subunit: nrfH (H9W90_13080).

The pathway described above: Microbial metabolism in diverse environments - Polaribacter pectinis
KEGG pathway ppec01120
Class: Pathway map
